A KEGG organism pathway
Organism: Pseudomonas sp. KU43P (Prokaryotes > Bacteria > other Gammaproteobacteria > Pseudomonas)
Genes are placed on KEGG's reference pathway by orthology. The organism may not use every step.
Only part of this genome's gene assignments is listed here. (part 4 of 6)

Reaction sequence 59:
5) Orotate + 5-Phospho-alpha-D-ribose 1-diphosphate <=> Orotidine 5'-phosphate. Orotidine 5'-phosphate + Diphosphate <=> Orotate + 5-Phospho-alpha-D-ribose 1-diphosphate (R01870, EC 2.4.2.10). Catalysed by orotate phosphoribosyltransferase: pyrE (KU43P_51710).
6) Orotidine 5'-phosphate <=> UMP. Orotidine 5'-phosphate <=> UMP + CO2 (R00965, EC 4.1.1.23). Catalysed by orotidine-5'-phosphate decarboxylase: pyrF (KU43P_39380).

Reaction sequence 60 (genes listed for only part of it):
1) L-Aspartate <=> Iminoaspartate. L-Aspartate + Oxygen <=> Iminoaspartate + Hydrogen peroxide (R00481, EC 1.4.3.16). Catalysed by L-aspartate oxidase: nadB (KU43P_42750). Alternatively: L-Aspartate + NAD+ <=> Iminoaspartate + NADH + H+ (R07410, EC 1.4.1.21). Catalysed by aspartate dehydrogenase: nadX (KU43P_13890). Alternatively: L-Aspartate + NADP+ <=> Iminoaspartate + NADPH + H+ (R07407, EC 1.4.1.21). Catalysed by aspartate dehydrogenase: nadX.
2) Iminoaspartate <=> Quinolinate. Quinolinate + 2 H2O + Orthophosphate <=> Iminoaspartate + Glycerone phosphate (R04292, EC 2.5.1.72). Catalysed by quinolinate synthase: nadA (KU43P_13070).
3) Quinolinate <=> Nicotinate D-ribonucleotide. Reaction R03348.
4) Nicotinate D-ribonucleotide <=> Deamino-NAD+. ATP + Nicotinate D-ribonucleotide <=> Diphosphate + Deamino-NAD+ (R03005, EC 2.7.7.18). Catalysed by nicotinate-nucleotide adenylyltransferase: nadD (KU43P_47270).
5) Deamino-NAD+ <=> NAD+. ATP + Deamino-NAD+ + Ammonia <=> AMP + Diphosphate + NAD+ (R00189, EC 6.3.1.5). Catalysed by NAD+ synthase: nadE (KU43P_05480).

Reaction sequence 61 (genes listed for only part of it):
1) Malonyl-[acyl-carrier protein] <=> Malonyl-[acp] methyl ester. S-Adenosyl-L-methionine + Malonyl-[acyl-carrier protein] <=> S-Adenosyl-L-homocysteine + Malonyl-[acp] methyl ester (R09543, EC 2.1.1.197). Catalysed by malonyl-CoA O-methyltransferase: bioC (KU43P_49180).
2) Malonyl-[acp] methyl ester <=> 3-Ketoglutaryl-[acp] methyl ester. Malonyl-[acp] methyl ester + Malonyl-[acyl-carrier protein] <=> 3-Ketoglutaryl-[acp] methyl ester + CO2 + Acyl-carrier protein (R10115, EC 2.3.1.41). Catalysed by 3-oxoacyl-[acyl-carrier-protein] synthase I: fabB.
3) 3-Ketoglutaryl-[acp] methyl ester <=> 3-Hydroxyglutaryl-[acp] methyl ester. Reaction R10116.
4) 3-Hydroxyglutaryl-[acp] methyl ester <=> Enoylglutaryl-[acp] methyl ester. 3-Hydroxyglutaryl-[acp] methyl ester <=> Enoylglutaryl-[acp] methyl ester + H2O (R10117, EC 4.2.1.59). Catalysed by 3-hydroxyacyl-[acyl-carrier-protein] dehydratase: fabZ.
5) Enoylglutaryl-[acp] methyl ester <=> Glutaryl-[acp] methyl ester. Reaction R10118.
6) Glutaryl-[acp] methyl ester <=> 3-Ketopimeloyl-[acp] methyl ester. Glutaryl-[acp] methyl ester + Malonyl-[acyl-carrier protein] <=> 3-Ketopimeloyl-[acp] methyl ester + CO2 + Acyl-carrier protein (R10119, EC 2.3.1.41). Catalysed by 3-oxoacyl-[acyl-carrier-protein] synthase I: fabB.
7) 3-Ketopimeloyl-[acp] methyl ester <=> 3-Hydroxypimeloyl-[acp] methyl ester. Reaction R10120.
8) 3-Hydroxypimeloyl-[acp] methyl ester <=> Enoylpimeloyl-[acp] methyl ester. 3-Hydroxypimeloyl-[acp] methyl ester <=> Enoylpimeloyl-[acp] methyl ester + H2O (R10121, EC 4.2.1.59). Catalysed by 3-hydroxyacyl-[acyl-carrier-protein] dehydratase: fabZ.
9) Enoylpimeloyl-[acp] methyl ester <=> Pimeloyl-[acyl-carrier protein] methyl ester. Reaction R10122.
10) Pimeloyl-[acyl-carrier protein] methyl ester <=> Pimeloyl-[acyl-carrier protein]. Pimeloyl-[acyl-carrier protein] methyl ester + H2O <=> Pimeloyl-[acyl-carrier protein] + Methanol (R09725, EC 3.1.1.85). Catalysed by pimeloyl-[acyl-carrier protein] methyl ester esterase: bioH (KU43P_49190).

Reaction sequence 62 (genes listed for only part of it):
1) Sulfur-carrier protein <=> Adenylyl-[sulfur-carrier protein]. Reaction R07459.
2) Adenylyl-[sulfur-carrier protein] <=> Thiocarboxy-[sulfur-carrier protein]. [Enzyme]-S-sulfanylcysteine + Adenylyl-[sulfur-carrier protein] + Reduced acceptor <=> AMP + Thiocarboxy-[sulfur-carrier protein] + [Enzyme]-cysteine + Acceptor (R07461, EC 2.8.1.4). Catalysed by tRNA uracil 4-sulfurtransferase: thiI (KU43P_03540).
3) New starting compound: L-Tyrosine <=> Iminoglycine. Reaction R10246.
4) 1-Deoxy-D-xylulose 5-phosphate + Iminoglycine + Thiocarboxy-[sulfur-carrier protein] <=> 2-[(2R,5Z)-2-Carboxy-4-methylthiazol-5(2H)-ylidene]ethyl phosphate. 1-Deoxy-D-xylulose 5-phosphate + Iminoglycine + Thiocarboxy-[sulfur-carrier protein] <=> 2-[(2R,5Z)-2-Carboxy-4-methylthiazol-5(2H)-ylidene]ethyl phosphate + Sulfur-carrier protein + 2 H2O (R10247, EC 2.8.1.10). Catalysed by thiazole synthase: thiG (KU43P_02810).
5) 2-[(2R,5Z)-2-Carboxy-4-methylthiazol-5(2H)-ylidene]ethyl phosphate <=> 2-(2-Carboxy-4-methylthiazol-5-yl)ethyl phosphate. Reaction R09977.
6) New starting compound: Aminoimidazole ribotide <=> 4-Amino-2-methyl-5-(phosphooxymethyl)pyrimidine. Aminoimidazole ribotide + S-Adenosyl-L-methionine <=> 4-Amino-2-methyl-5-(phosphooxymethyl)pyrimidine + 5'-Deoxyadenosine + L-Methionine + Formate + CO (R03472, EC 4.1.99.17). Catalysed by phosphomethylpyrimidine synthase: thiC (KU43P_04860).
7) 4-Amino-2-methyl-5-(phosphooxymethyl)pyrimidine <=> 4-Amino-5-hydroxymethyl-2-methylpyrimidine diphosphate. Reaction R04509.
8) 4-Amino-5-hydroxymethyl-2-methylpyrimidine diphosphate + 2-(2-Carboxy-4-methylthiazol-5-yl)ethyl phosphate <=> Thiamin monophosphate. 4-Amino-5-hydroxymethyl-2-methylpyrimidine diphosphate + 2-(2-Carboxy-4-methylthiazol-5-yl)ethyl phosphate <=> Thiamin monophosphate + Diphosphate + CO2 (R10712, EC 2.5.1.3). Catalysed by thiamine-phosphate pyrophosphorylase: thiE (KU43P_47010).
9) Thiamin monophosphate <=> Thiamin diphosphate. ATP + Thiamin monophosphate <=> ADP + Thiamin diphosphate (R00617, EC 2.7.4.16). Catalysed by thiamine-monophosphate kinase: thiL (KU43P_47650).

Reaction sequence 63 (genes listed for only part of it):
1) L-Tyrosine <=> 3-(4-Hydroxyphenyl)pyruvate. L-Tyrosine + 2-Oxoglutarate <=> 3-(4-Hydroxyphenyl)pyruvate + L-Glutamate (R00734, EC 2.6.1.9). Catalysed by histidinol-phosphate aminotransferase: hisC.
2) 3-(4-Hydroxyphenyl)pyruvate <=> Homogentisate. Reaction R02521.
3) Homogentisate <=> 4-Maleylacetoacetate. Homogentisate + Oxygen <=> 4-Maleylacetoacetate (R02519, EC 1.13.11.5). Catalysed by homogentisate 1,2-dioxygenase: hmgA (KU43P_45150).
4) 4-Maleylacetoacetate <=> 4-Fumarylacetoacetate (R03181, EC 5.2.1.2). Catalysed by maleylacetoacetate isomerase: maiA (KU43P_45130).
5) 4-Fumarylacetoacetate <=> Acetoacetate + Fumarate. Acetoacetate + Fumarate <=> 4-Fumarylacetoacetate + H2O (R01364, EC 3.7.1.2). Catalysed by fumarylacetoacetase: fahA (KU43P_45140).

Reaction sequence 64 (genes listed for only part of it):
1) GTP <=> (8S)-3',8-Cyclo-7,8-dihydroguanosine 5'-triphosphate. GTP + S-Adenosyl-L-methionine + Reduced acceptor <=> (8S)-3',8-Cyclo-7,8-dihydroguanosine 5'-triphosphate + 5'-Deoxyadenosine + L-Methionine + Acceptor (R09394, EC 4.1.99.22). Catalysed by GTP 3',8-cyclase: moaA_1 (KU43P_13400), moaA_2 (KU43P_38430).
2) (8S)-3',8-Cyclo-7,8-dihydroguanosine 5'-triphosphate <=> Precursor Z. (8S)-3',8-Cyclo-7,8-dihydroguanosine 5'-triphosphate + H2O <=> Precursor Z + Diphosphate (R11372, EC 4.6.1.17). Catalysed by cyclic pyranopterin monophosphate synthase: moaC (KU43P_44520).
3) Precursor Z <=> Molybdopterin. Precursor Z + 2 Thiocarboxy-[sulfur-carrier protein] <=> Molybdopterin + 2 Sulfur-carrier protein (R09395, EC 2.8.1.12). Catalysed by molybdopterin synthase catalytic subunit: moaE (KU43P_44500).
4) Molybdopterin <=> Adenylated molybdopterin. ATP + Molybdopterin <=> Diphosphate + Adenylated molybdopterin (R09726, EC 2.7.7.75). Catalysed by molybdopterin adenylyltransferase: moaB2 (KU43P_13380), KU43P_37300.
5) Adenylated molybdopterin <=> Molybdoenzyme molybdenum cofactor. Reaction R09735.

Reaction sequence 65 (genes listed for only part of it):
1) D-Glucose 1-phosphate <=> CDP-glucose. CTP + D-Glucose 1-phosphate <=> Diphosphate + CDP-glucose (R00956, EC 2.7.7.33). Catalysed by glucose-1-phosphate cytidylyltransferase: rfbF (KU43P_15400).
2) CDP-glucose <=> CDP-4-dehydro-6-deoxy-D-glucose. CDP-glucose <=> CDP-4-dehydro-6-deoxy-D-glucose + H2O (R02426, EC 4.2.1.45). Catalysed by CDP-glucose 4,6-dehydratase: rfbG (KU43P_15410).
3) CDP-4-dehydro-6-deoxy-D-glucose <=> CDP-4-dehydro-3,6-dideoxy-D-glucose. CDP-4-dehydro-3,6-dideoxy-D-glucose + NAD+ + H2O <=> CDP-4-dehydro-6-deoxy-D-glucose + NADH + H+ (R03391, EC 1.17.1.1). Catalysed by CDP-4-dehydro-6-deoxyglucose reductase, E1: rfbH (KU43P_15420). Alternatively: CDP-4-dehydro-3,6-dideoxy-D-glucose + NADP+ + H2O <=> CDP-4-dehydro-6-deoxy-D-glucose + NADPH + H+ (R03392, EC 1.17.1.1). Catalysed by CDP-4-dehydro-6-deoxyglucose reductase, E1: rfbH.
4) CDP-4-dehydro-3,6-dideoxy-D-glucose <=> CDP-abequose. Reaction R08711.

Reaction sequence 66:
1) Dimethylallyl diphosphate + Isopentenyl diphosphate <=> Geranyl diphosphate. Dimethylallyl diphosphate + Isopentenyl diphosphate <=> Diphosphate + Geranyl diphosphate (R01658, EC 2.5.1.1). Catalysed by geranylgeranyl diphosphate synthase, type II: ispA (KU43P_47570).
2) Geranyl diphosphate + Isopentenyl diphosphate <=> trans,trans-Farnesyl diphosphate. Geranyl diphosphate + Isopentenyl diphosphate <=> Diphosphate + trans,trans-Farnesyl diphosphate (R02003, EC 2.5.1.10). Catalysed by geranylgeranyl diphosphate synthase, type II: ispA.
3) trans,trans-Farnesyl diphosphate + Isopentenyl diphosphate <=> Geranylgeranyl diphosphate. trans,trans-Farnesyl diphosphate + Isopentenyl diphosphate <=> Diphosphate + Geranylgeranyl diphosphate (R02061, EC 2.5.1.29). Catalysed by geranylgeranyl diphosphate synthase, type II: ispA.

Reaction sequence 67 (genes listed for only part of it):
1) Tetrahydrofolate <=> 5,10-Methylenetetrahydrofolate. Reaction R00945 (glyA2_1, glyA2_2), as in step 4 of reaction sequence 21.
2) 5,10-Methylenetetrahydrofolate <=> 5,10-Methenyltetrahydrofolate. 5,10-Methylenetetrahydrofolate + NADP+ <=> 5,10-Methenyltetrahydrofolate + NADPH (R01220, EC 1.5.1.5). Catalysed by methylenetetrahydrofolate dehydrogenase (NADP+) / methenyltetrahydrofolate cyclohydrolase: folD1 (KU43P_36320).
3) 5,10-Methenyltetrahydrofolate <=> 10-Formyltetrahydrofolate. 5,10-Methenyltetrahydrofolate + H2O <=> 10-Formyltetrahydrofolate + H+ (R01655, EC 3.5.4.9). Catalysed by methylenetetrahydrofolate dehydrogenase (NADP+) / methenyltetrahydrofolate cyclohydrolase: folD1.
4) 10-Formyltetrahydrofolate <=> Tetrahydrofolate. Reaction R00943.

Reaction sequence 68 (genes listed for only part of it):
1) L-Valine <=> 3-Methyl-2-oxobutanoic acid. Reaction R01214.
2) 3-Methyl-2-oxobutanoic acid <=> 2-Dehydropantoate. 5,10-Methylenetetrahydrofolate + 3-Methyl-2-oxobutanoic acid + H2O <=> Tetrahydrofolate + 2-Dehydropantoate (R01226, EC 2.1.2.11). Catalysed by 3-methyl-2-oxobutanoate hydroxymethyltransferase: panB (KU43P_46150).
3) 2-Dehydropantoate <=> (R)-Pantoate. (R)-Pantoate + NADP+ <=> 2-Dehydropantoate + NADPH + H+ (R02472, EC 1.1.1.169). Catalysed by 2-dehydropantoate 2-reductase: panE-1 (KU43P_36060), KU43P_43880.
4) New starting compound: L-Aspartate <=> beta-Alanine. Reaction R00489.
5) (R)-Pantoate + beta-Alanine <=> Pantothenate. ATP + (R)-Pantoate + beta-Alanine <=> AMP + Diphosphate + Pantothenate (R02473, EC 6.3.2.1). Catalysed by pantoate--beta-alanine ligase: panC (KU43P_46160).

Reaction sequence 69 (genes listed for only part of it):
1) Pyruvate <=> (R)-2-Methylmalate. Reaction R07399.
2) (R)-2-Methylmalate <=> 2-Methylmaleate. (R)-2-Methylmalate <=> 2-Methylmaleate + H2O (R03896, EC 4.2.1.35). Catalysed by 3-isopropylmalate/(R)-2-methylmalate dehydratase large subunit: leuC; 3-isopropylmalate/(R)-2-methylmalate dehydratase small subunit: leuD.
3) 2-Methylmaleate <=> D-erythro-3-Methylmalate. 2-Methylmaleate + H2O <=> D-erythro-3-Methylmalate (R03898, EC 4.2.1.35). Catalysed by 3-isopropylmalate/(R)-2-methylmalate dehydratase large subunit: leuC; 3-isopropylmalate/(R)-2-methylmalate dehydratase small subunit: leuD.
4) D-erythro-3-Methylmalate <=> 2-Oxobutanoate. 2-Oxobutanoate + CO2 + NADH + H+ <=> D-erythro-3-Methylmalate + NAD+ (R00994, EC 1.1.1.85). Catalysed by 3-isopropylmalate dehydrogenase: leuB.

Reaction sequence 70 (genes listed for only part of it):
1) D-Glucose 1-phosphate <=> UDP-glucose. Reaction R00289 (galU), as in step 3 of reaction sequence 49.
2) UDP-glucose <=> Amylose. Reaction R00292.
3) From the substrate of step 1: D-Glucose 1-phosphate <=> ADP-glucose. Reaction R00948.
4) ADP-glucose <=> Amylose. ADP-glucose + Amylose <=> ADP + Amylose (R02421, EC 2.4.1.21). Catalysed by starch synthase: glgA (KU43P_35340).
5) Amylose <=> Starch (R02110, EC 2.4.1.18). Catalysed by 1,4-alpha-glucan branching enzyme: glgB (KU43P_35420).

Reaction sequence 71 (genes listed for only part of it):
1) L-Methionine <=> S-Adenosyl-L-methionine. Orthophosphate + Diphosphate + S-Adenosyl-L-methionine <=> ATP + L-Methionine + H2O (R00177, EC 2.5.1.6). Catalysed by S-adenosylmethionine synthetase: metK (KU43P_04410).
2) S-Adenosyl-L-methionine <=> S-Adenosyl-L-homocysteine. Reaction R04858.
3) S-Adenosyl-L-homocysteine <=> L-Homocysteine. S-Adenosyl-L-homocysteine + H2O <=> Adenosine + L-Homocysteine (R00192, EC 3.13.2.1). Catalysed by adenosylhomocysteinase: ahcY (KU43P_04310).
4) L-Serine + L-Homocysteine <=> L-Cystathionine. Reaction R01290.

Reaction sequence 72 (genes listed for only part of it):
1) L-Arginine <=> Agmatine. L-Arginine <=> Agmatine + CO2 (R00566, EC 4.1.1.19). Catalysed by arginine decarboxylase: ldcA_1 (KU43P_17900); arginine decarboxylase: speA (KU43P_06090).
2) Agmatine <=> Putrescine. Reaction R01157.
3) New starting compound: S-Adenosyl-L-methionine <=> S-Adenosylmethioninamine. S-Adenosyl-L-methionine + H+ <=> S-Adenosylmethioninamine + CO2 (R00178, EC 4.1.1.50). Catalysed by S-adenosylmethionine decarboxylase: KU43P_20130.
4) S-Adenosylmethioninamine + Putrescine <=> Spermidine. Reaction R01920.

Reaction sequence 73 (genes listed for only part of it):
1) Sedoheptulose 7-phosphate <=> D-glycero-alpha-D-manno-Heptose 7-phosphate (R09769, EC 5.3.1.28). Catalysed by D-sedoheptulose 7-phosphate isomerase: gmhA.
2) D-glycero-alpha-D-manno-Heptose 7-phosphate <=> D-glycero-alpha-D-manno-Heptose 1,7-bisphosphate. Reaction R09770.
3) D-glycero-alpha-D-manno-Heptose 1,7-bisphosphate <=> D-glycero-alpha-D-manno-Heptose 1-phosphate. Reaction R09771.
4) D-glycero-alpha-D-manno-Heptose 1-phosphate <=> GDP-D-glycero-alpha-D-manno-heptose. D-glycero-alpha-D-manno-Heptose 1-phosphate + GTP <=> GDP-D-glycero-alpha-D-manno-heptose + Diphosphate (R09772, EC 2.7.7.71). Catalysed by D-glycero-alpha-D-manno-heptose 1-phosphate guanylyltransferase: hddC (KU43P_15430).

Reaction sequence 74 (genes listed for only part of it):
1) Lycopene <=> gamma-Carotene. Reaction R05341.
2) gamma-Carotene <=> beta-Carotene. Reaction R03824.
3) beta-Carotene => beta-Cryptoxanthin. beta-Carotene + 2 Reduced ferredoxin + H+ + Oxygen <=> beta-Cryptoxanthin + 2 Oxidized ferredoxin + H2O (R07558, EC 1.14.15.24). Catalysed by beta-carotene 3-hydroxylase: crtZ (KU43P_26290).
4) beta-Cryptoxanthin => Zeaxanthin. beta-Cryptoxanthin + 2 Reduced ferredoxin + H+ + Oxygen <=> Zeaxanthin + 2 Oxidized ferredoxin + H2O (R07559, EC 1.14.15.24). Catalysed by beta-carotene 3-hydroxylase: crtZ.

Further reactions:
* Acetyl-CoA <=> Malonyl-CoA. ATP + Acetyl-CoA + HCO3- <=> ADP + Orthophosphate + Malonyl-CoA (R00742, EC 6.4.1.2). Catalysed by acetyl-CoA carboxylase, biotin carboxylase subunit: accC (KU43P_05990); acetyl-CoA carboxylase carboxyl transferase subunit beta: accD (KU43P_38170).
* 3-Oxopropanoate <=> 3-Hydroxypropanoate. 3-Hydroxypropanoate + NADP+ <=> 3-Oxopropanoate + NADPH + H+ (R09289, EC 1.1.1.-). Catalysed by 3-hydroxy acid dehydrogenase / malonic semialdehyde reductase: KU43P_47970.
* 3-Hydroxypropionyl-CoA <=> Propenoyl-CoA. 3-Hydroxypropionyl-CoA <=> Propenoyl-CoA + H2O (R03045, EC 4.2.1.17). Catalysed by enoyl-CoA hydratase: KU43P_25890; 3-hydroxyacyl-CoA dehydrogenase / enoyl-CoA hydratase / 3-hydroxybutyryl-CoA epimerase / enoyl-CoA isomerase: fadB.
* 4-Hydroxy-2-oxohexanoic acid <=> Pyruvate + Propanal. Propanal + Pyruvate <=> 4-Hydroxy-2-oxohexanoic acid (R05298, EC 4.1.3.43). Catalysed by 4-hydroxy-2-oxovalerate/4-hydroxy-2-oxohexanoate aldolase: mhpE_1.
* Propanal <=> Propanoyl-CoA. Propanal + NAD+ + CoA <=> Propanoyl-CoA + NADH + H+ (R09097, EC 1.2.1.87). Catalysed by acetaldehyde/propanal dehydrogenase: mhpF_1.
* 2-Oxoglutarate <=> L-Glutamate. L-Glutamate + NADP+ + H2O <=> 2-Oxoglutarate + Ammonia + NADPH + H+ (R00248, EC 1.4.1.13, 1.4.1.4). Catalysed by glutamate dehydrogenase (NADP+): gdhA (KU43P_07340); glutamate synthase (NADPH) large chain: gltB (KU43P_03100); glutamate synthase (NADPH) small chain: gltD (KU43P_03110).
* D-Erythrose 4-phosphate + Glycerone phosphate <=> Sedoheptulose 1,7-bisphosphate. Sedoheptulose 1,7-bisphosphate <=> Glycerone phosphate + D-Erythrose 4-phosphate (R01829, EC 4.1.2.13). Catalysed by fructose-bisphosphate aldolase, class II: fba.
* 5'-Methylthioadenosine <=> 5-Methylthio-D-ribose. 5'-Methylthioadenosine + H2O <=> Adenine + 5-Methylthio-D-ribose (R01401, EC 3.2.2.9). Catalysed by adenosylhomocysteine nucleosidase: mtnN (KU43P_26230).
* S-Methyl-5-thio-D-ribose 1-phosphate <=> S-Methyl-5-thio-D-ribulose 1-phosphate (R04420, EC 5.3.1.23). Catalysed by methylthioribose-1-phosphate isomerase: mtnA (KU43P_39740).
* 1,2-Dihydroxy-5-(methylthio)pent-1-en-3-one <=> 4-Methylthio-2-oxobutanoic acid. 1,2-Dihydroxy-5-(methylthio)pent-1-en-3-one + Oxygen <=> 4-Methylthio-2-oxobutanoic acid + Formate (R07364, EC 1.13.11.54). Catalysed by 1,2-dihydroxy-3-keto-5-methylthiopentene dioxygenase: mtnD (KU43P_39210).
* Cobalt-sirohydrochlorin <=> Cobalt-factor III. Cobalt-sirohydrochlorin + S-Adenosyl-L-methionine <=> Cobalt-factor III + S-Adenosyl-L-homocysteine (R05808, EC 2.1.1.151). Catalysed by precorrin-2/cobalt-factor-2 C20-methyltransferase: cobI (KU43P_05890).
* Cobalt-precorrin 4 <=> Cobalt-precorrin 5A. Cobalt-precorrin 4 + S-Adenosyl-L-methionine <=> Cobalt-precorrin 5A + S-Adenosyl-L-homocysteine (R05810, EC 2.1.1.271). Catalysed by precorrin-4/cobalt-precorrin-4 C11-methyltransferase: KU43P_27220.
* Cobalt-precorrin 5B <=> Cobalt-precorrin 6. Cobalt-precorrin 5B + S-Adenosyl-L-methionine <=> Cobalt-precorrin 6 + S-Adenosyl-L-homocysteine (R07773, EC 2.1.1.195). Catalysed by cobalt-precorrin-5B (C1)-methyltransferase: cbiD (KU43P_05850).
* Cobalt-dihydro-precorrin 6 <=> Cobalt-precorrin 7. Cobalt-dihydro-precorrin 6 + S-Adenosyl-L-methionine <=> Cobalt-precorrin 7 + S-Adenosyl-L-homocysteine + CO2 (R07774, EC 2.1.1.196). Catalysed by precorrin-6B C5,15-methyltransferase / cobalt-precorrin-6B C5,C15-methyltransferase: KU43P_05860.
* Cobalt-precorrin 7 <=> Cobalt-precorrin 8. Cobalt-precorrin 7 + S-Adenosyl-L-methionine <=> Cobalt-precorrin 8 + S-Adenosyl-L-homocysteine (R07775, EC 2.1.1.289). Catalysed by precorrin-6B C5,15-methyltransferase / cobalt-precorrin-6B C5,C15-methyltransferase: KU43P_05860.
* Cobalt-precorrin 8 <=> Cobyrinate (R05814, EC 5.4.99.60). Catalysed by precorrin-8X/cobalt-precorrin-8 methylmutase: cobH (KU43P_05880).
* Cobyrinate <=> Cob(II)yrinate a,c diamide. Cobyrinate + 2 L-Glutamine + 2 ATP + 2 H2O <=> Cob(II)yrinate a,c diamide + 2 L-Glutamate + 2 ADP + 2 Orthophosphate (R05815, EC 6.3.5.11). Catalysed by cobyrinic acid a,c-diamide synthase: cobB (KU43P_40730).
* trans-Anhydromevalonate 5-phosphate <=> Isopentenyl phosphate. trans-Anhydromevalonate 5-phosphate <=> Isopentenyl phosphate + CO2 (R12895, EC 4.1.1.126). Catalysed by flavin prenyltransferase: ubiX.
* L-2-Aminoadipate <=> 2-Oxoadipate. L-2-Aminoadipate + 2-Oxoglutarate <=> 2-Oxoadipate + L-Glutamate (R01939, EC 2.6.1.39). Catalysed by 2-aminoadipate transaminase: gabT-3 (KU43P_18740).
* Precorrin 2 <=> Precorrin 3A. S-Adenosyl-L-methionine + Precorrin 2 <=> S-Adenosyl-L-homocysteine + Precorrin 3A + H+ (R03948, EC 2.1.1.130). Catalysed by precorrin-2/cobalt-factor-2 C20-methyltransferase: cobI.
* Precorrin 4 <=> Precorrin 5. S-Adenosyl-L-methionine + Precorrin 4 <=> S-Adenosyl-L-homocysteine + Precorrin 5 (R05181, EC 2.1.1.133). Catalysed by precorrin-4/cobalt-precorrin-4 C11-methyltransferase: KU43P_27220.
* Precorrin 6Y <=> Precorrin 8X. 2 S-Adenosyl-L-methionine + Precorrin 6Y <=> 2 S-Adenosyl-L-homocysteine + Precorrin 8X + CO2 (R05149, EC 2.1.1.132). Catalysed by precorrin-6B C5,15-methyltransferase / cobalt-precorrin-6B C5,C15-methyltransferase: KU43P_05860.
* Precorrin 8X <=> Hydrogenobyrinate (R05177, EC 5.4.99.61). Catalysed by precorrin-8X/cobalt-precorrin-8 methylmutase: cobH.
* Hydrogenobyrinate <=> Hydrogenobyrinate a,c diamide. Hydrogenobyrinate + 2 L-Glutamine + 2 ATP + 2 H2O <=> Hydrogenobyrinate a,c diamide + 2 Orthophosphate + 2 L-Glutamate + 2 ADP (R05224, EC 6.3.5.9). Catalysed by cobyrinic acid a,c-diamide synthase: cobB.
* Hydrogenobyrinate a,c diamide <=> Cob(II)yrinate a,c diamide. Hydrogenobyrinate a,c diamide + Cobalt ion + ATP + H2O <=> Cob(II)yrinate a,c diamide + Orthophosphate + ADP + H+ (R05227, EC 6.6.1.2). Catalysed by cobaltochelatase CobN: cobN (KU43P_27170).
* 2-Phosphoglycolate <=> Glycolate. 2-Phosphoglycolate + H2O <=> Glycolate + Orthophosphate (R01334, EC 3.1.3.18). Catalysed by phosphoglycolate phosphatase: KU43P_00500.
* Glycolate + Oxygen <=> Glyoxylate + Hydrogen peroxide (R00475, EC 1.1.3.15). Catalysed by glycolate dehydrogenase FAD-binding subunit: glcE (KU43P_20310).
* GTP <=> 2,5-Diamino-6-(5-phospho-D-ribosylamino)pyrimidin-4(3H)-one. GTP + 4 H2O <=> Formate + 2,5-Diamino-6-(5-phospho-D-ribosylamino)pyrimidin-4(3H)-one + 2 Orthophosphate (R00425, EC 3.5.4.25). Catalysed by GTP cyclohydrolase II: ribA (KU43P_47620); 3,4-dihydroxy 2-butanone 4-phosphate synthase / GTP cyclohydrolase II: ribB_1 (KU43P_33000), ribBA-1 (KU43P_47680).
* D-Ribulose 5-phosphate <=> L-3,4-Dihydroxybutan-2-one 4-phosphate. D-Ribulose 5-phosphate <=> L-3,4-Dihydroxybutan-2-one 4-phosphate + Formate (R07281, EC 4.1.99.12). Catalysed by 3,4-dihydroxy 2-butanone 4-phosphate synthase: ribB_2 (KU43P_47550); 3,4-dihydroxy 2-butanone 4-phosphate synthase / GTP cyclohydrolase II: ribB_1, ribBA-1.
* 5-Amino-6-(1-D-ribitylamino)uracil + L-3,4-Dihydroxybutan-2-one 4-phosphate <=> 6,7-Dimethyl-8-(D-ribityl)lumazine. 5-Amino-6-(1-D-ribitylamino)uracil + L-3,4-Dihydroxybutan-2-one 4-phosphate <=> 6,7-Dimethyl-8-(D-ribityl)lumazine + 2 H2O + Orthophosphate (R04457, EC 2.5.1.78). Catalysed by 6,7-dimethyl-8-ribityllumazine synthase: ribH (KU43P_47670).
* Demethylmenaquinol <=> Menaquinol. Demethylmenaquinol + S-Adenosyl-L-methionine <=> Menaquinol + S-Adenosyl-L-homocysteine (R09736, EC 2.1.1.163). Catalysed by demethylmenaquinone methyltransferase / 2-methoxy-6-polyprenyl-1,4-benzoquinol methylase: ubiE.
* L-Homoserine <=> O-Succinyl-L-homoserine. Succinyl-CoA + L-Homoserine <=> CoA + O-Succinyl-L-homoserine (R01777, EC 2.3.1.46). Catalysed by homoserine O-acetyltransferase/O-succinyltransferase: metX (KU43P_02880).
* L-Homoserine <=> O-Phospho-L-homoserine. ATP + L-Homoserine <=> ADP + O-Phospho-L-homoserine (R01771, EC 2.7.1.39). Catalysed by homoserine kinase type II: thrB (KU43P_00790).
* L-Homocysteine <=> L-Methionine. 5-Methyltetrahydrofolate + L-Homocysteine <=> Tetrahydrofolate + L-Methionine (R00946, EC 2.1.1.13). Catalysed by 5-methyltetrahydrofolate--homocysteine methyltransferase: metH (KU43P_20060).
* L-Homocysteine <=> L-Methionine. 5-Methyltetrahydropteroyltri-L-glutamate + L-Homocysteine <=> Tetrahydropteroyltri-L-glutamate + L-Methionine (R04405, EC 2.1.1.14). Catalysed by 5-methyltetrahydropteroyltriglutamate--homocysteine methyltransferase: metE_1 (KU43P_52500), metE_2 (KU43P_52710).
* Phenylacetic acid <=> Phenylacetyl-CoA. ATP + Phenylacetic acid + CoA <=> AMP + Diphosphate + Phenylacetyl-CoA (R02539, EC 6.2.1.30). Catalysed by phenylacetate-CoA ligase: paaK (KU43P_25940).
* Phenylacetyl-CoA <=> 2-(1,2-Epoxy-1,2-dihydrophenyl)acetyl-CoA. Phenylacetyl-CoA + Oxygen + NADPH + H+ <=> 2-(1,2-Epoxy-1,2-dihydrophenyl)acetyl-CoA + H2O + NADP+ (R09838, EC 1.14.13.149). Catalysed by ring-1,2-phenylacetyl-CoA epoxidase subunit PaaA: paaA (KU43P_25950); ring-1,2-phenylacetyl-CoA epoxidase subunit PaaB: paaB (KU43P_25960); ring-1,2-phenylacetyl-CoA epoxidase subunit PaaD: paaD (KU43P_25980); ring-1,2-phenylacetyl-CoA epoxidase subunit PaaE: paaE (KU43P_25990).
* 5-Carboxy-2-pentenoyl-CoA <=> (3S)-3-Hydroxyadipyl-CoA. 5-Carboxy-2-pentenoyl-CoA + H2O <=> (3S)-3-Hydroxyadipyl-CoA (R06942, EC 4.2.1.17). Catalysed by enoyl-CoA hydratase: KU43P_25890; 3-hydroxyacyl-CoA dehydrogenase / enoyl-CoA hydratase / 3-hydroxybutyryl-CoA epimerase / enoyl-CoA isomerase: fadB.
* (3S)-3-Hydroxyadipyl-CoA <=> 3-Oxoadipyl-CoA. (3S)-3-Hydroxyadipyl-CoA + NAD+ <=> 3-Oxoadipyl-CoA + NADH + H+ (R06941, EC 1.1.1.35). Catalysed by 3-hydroxyacyl-CoA dehydrogenase / enoyl-CoA hydratase / 3-hydroxybutyryl-CoA epimerase / enoyl-CoA isomerase: fadB.
* Coproporphyrin III <=> Fe-coproporphyrin III. Fe-coproporphyrin III + 2 H+ <=> Coproporphyrin III + Fe2+ (R11329, EC 4.99.1.9). Catalysed by protoporphyrin/coproporphyrin ferrochelatase: hemH.
* Indoleglycerol phosphate <=> Indole. Indoleglycerol phosphate <=> Indole + D-Glyceraldehyde 3-phosphate (R02340, EC 4.2.1.20). Catalysed by tryptophan synthase alpha chain: trpA.
* Acetyl phosphate <=> Acetyl-CoA. Acetyl-CoA + Orthophosphate <=> CoA + Acetyl phosphate (R00230, EC 2.3.1.8). Catalysed by phosphate acetyltransferase: pta (KU43P_08320).
* Acetate <=> Acetyl-CoA. ATP + Acetate + CoA <=> AMP + Diphosphate + Acetyl-CoA (R00235, EC 6.2.1.1). Catalysed by acetyl-CoA synthetase: acsA_1 (KU43P_14850), KU43P_17990, acsA_2 (KU43P_29670), acsA2 (KU43P_46180).
* 5,10-Methylenetetrahydrofolate <=> 5-Methyltetrahydrofolate. 5-Methyltetrahydrofolate + NAD+ <=> 5,10-Methylenetetrahydrofolate + NADH + H+ (R07168, EC 1.5.1.54). Catalysed by methylenetetrahydrofolate reductase (NADH): KU43P_04300, met13 (KU43P_45400).
* 5-Aminopentanal <=> 5-Aminopentanoate. 5-Aminopentanal + NAD+ + H2O <=> 5-Aminopentanoate + NADH + H+ (R12215, EC 1.2.1.19). Catalysed by aminobutyraldehyde dehydrogenase: prr (KU43P_10990).
* IMP <=> Inosine. IMP + H2O <=> Inosine + Orthophosphate (R01126, EC 3.1.3.5). Catalysed by 5'/3'-nucleotidase: surE (KU43P_11820).
* AMP <=> Adenosine. AMP + H2O <=> Adenosine + Orthophosphate (R00183, EC 3.1.3.5). Catalysed by 5'/3'-nucleotidase: surE.
* Hypoxanthine <=> Xanthine. Hypoxanthine + NAD+ + H2O <=> Xanthine + NADH + H+ (R01768, EC 1.17.1.4). Catalysed by xanthine dehydrogenase YagS FAD-binding subunit: KU43P_22840; xanthine dehydrogenase large subunit: KU43P_16450.
* Xanthine <=> Urate. Xanthine + NAD+ + H2O <=> Urate + NADH + H+ (R02103, EC 1.17.1.4). Catalysed by xanthine dehydrogenase YagS FAD-binding subunit: KU43P_22840; xanthine dehydrogenase large subunit: KU43P_16450.
* Thiamin monophosphate <=> Thiamine. Thiamin monophosphate + H2O <=> Thiamine + Orthophosphate (R02135, EC 3.1.3.100). Catalysed by ribosome biogenesis GTPase / thiamine phosphate phosphatase: rsgA (KU43P_05060).
* 5,6-Dihydrouracil <=> 3-Ureidopropionate. 5,6-Dihydrouracil + H2O <=> 3-Ureidopropionate (R02269, EC 3.5.2.2). Catalysed by dihydropyrimidinase: dht (KU43P_35240).
* (R)-5,6-Dihydrothymine <=> (R)-3-Ureidoisobutyrate. (R)-5,6-Dihydrothymine + H2O <=> (R)-3-Ureidoisobutyrate (R03055, EC 3.5.2.2). Catalysed by dihydropyrimidinase: dht.
* L-Threonine <=> 2-Oxobutanoate. L-Threonine <=> 2-Oxobutanoate + Ammonia (R00996, EC 4.3.1.19). Catalysed by threonine dehydratase: KU43P_07720.
* S-Adenosyl-L-homocysteine <=> S-Ribosyl-L-homocysteine. S-Adenosyl-L-homocysteine + H2O <=> S-Ribosyl-L-homocysteine + Adenine (R00194, EC 3.2.2.9). Catalysed by adenosylhomocysteine nucleosidase: mtnN.
* L-Cystathionine <=> L-Cysteine. L-Cystathionine + H2O <=> L-Cysteine + Ammonia + 2-Oxobutanoate (R01001, EC 4.4.1.1). Catalysed by cystathionine gamma-lyase: metB (KU43P_13430).
* Ammonia <=> L-Glutamine. ATP + L-Glutamate + Ammonia <=> ADP + Orthophosphate + L-Glutamine (R00253, EC 6.3.1.2). Catalysed by glutamine synthetase: glnA-1 (KU43P_03530), KU43P_22710.
* (2R)-3-Sulfolactate <=> 3-Sulfopyruvate. (2R)-3-Sulfolactate + NAD+ <=> 3-Sulfopyruvate + NADH + H+ (R07136, EC 1.1.1.37). Catalysed by malate dehydrogenase: mdh.
* L-Aspartate 4-semialdehyde <=> L-2,4-Diaminobutanoate. L-Glutamate + L-Aspartate 4-semialdehyde <=> 2-Oxoglutarate + L-2,4-Diaminobutanoate (R06977, EC 2.6.1.76). Catalysed by diaminobutyrate-2-oxoglutarate transaminase: pvdH (KU43P_16940).
* 3-Oxopropanoate <=> Acetyl-CoA. 3-Oxopropanoate + CoA + NAD+ <=> Acetyl-CoA + CO2 + NADH + H+ (R00705, EC 1.2.1.18, 1.2.1.27). Catalysed by malonate-semialdehyde dehydrogenase (acetylating) / methylmalonate-semialdehyde dehydrogenase: bauC (KU43P_06390), mmsA-2 (KU43P_45810).
* 3-Oxopropanoate <=> Acetyl-CoA. 3-Oxopropanoate + CoA + NADP+ <=> Acetyl-CoA + CO2 + NADPH + H+ (R00706, EC 1.2.1.18). Catalysed by malonate-semialdehyde dehydrogenase (acetylating) / methylmalonate-semialdehyde dehydrogenase: bauC, mmsA-2.
* Acetyl-CoA + Malonyl-[acyl-carrier protein] <=> Acetoacetyl-[acp]. Acetyl-CoA + Malonyl-[acyl-carrier protein] <=> Acetoacetyl-[acp] + CoA + CO2 (R10707, EC 2.3.1.180). Catalysed by 3-oxoacyl-[acyl-carrier-protein] synthase III: KU43P_15530.
* Acetoacetate <=> (R)-3-Hydroxybutanoate. (R)-3-Hydroxybutanoate + NAD+ <=> Acetoacetate + NADH + H+ (R01361, EC 1.1.1.30). Catalysed by 3-hydroxybutyrate dehydrogenase: bdhA (KU43P_26770).
* 1-Dephospho-KDO2-lipid A <=> 1-PEtN-KDO2-lipid A. Phosphatidylethanolamine + 1-Dephospho-KDO2-lipid A <=> Diacylglycerol + 1-PEtN-KDO2-lipid A (R12202, EC 2.7.8.43). Catalysed by lipid A ethanolaminephosphotransferase: KU43P_13460.
* 8-Amino-7-(carboxyamino)nonanoate <=> Dethiobiotin. 8-Amino-7-(carboxyamino)nonanoate + ATP <=> Dethiobiotin + ADP + Orthophosphate (R12934, EC 6.3.3.3). Catalysed by dethiobiotin synthetase: bioD.
* sn-Glycerol 3-phosphate <=> 1-Acyl-sn-glycerol 3-phosphate. sn-Glycerol 3-phosphate + Acyl-CoA <=> 1-Acyl-sn-glycerol 3-phosphate + CoA (R00851, EC 2.3.1.15). Catalysed by glycerol-3-phosphate O-acyltransferase: plsB (KU43P_11380).
* 1-Pyrroline-4-hydroxy-2-carboxylate <=> 2,5-Dioxopentanoate. 1-Pyrroline-4-hydroxy-2-carboxylate + H2O <=> 2,5-Dioxopentanoate + Ammonia (R02280, EC 3.5.4.22). Catalysed by 1-pyrroline-4-hydroxy-2-carboxylate deaminase: dapA_2 (KU43P_13320).
* GMP <=> Guanosine. GMP + H2O <=> Guanosine + Orthophosphate (R01227, EC 3.1.3.5). Catalysed by 5'/3'-nucleotidase: surE.
* 4-Amino-5-hydroxymethyl-2-methylpyrimidine diphosphate + 4-Methyl-5-(2-phosphooxyethyl)thiazole <=> Thiamin monophosphate. 4-Amino-5-hydroxymethyl-2-methylpyrimidine diphosphate + 4-Methyl-5-(2-phosphooxyethyl)thiazole <=> Diphosphate + Thiamin monophosphate (R03223, EC 2.5.1.3). Catalysed by thiamine-phosphate pyrophosphorylase: thiE.
* alpha-Carotene <=> Zeinoxanthin. alpha-Carotene + 2 Reduced ferredoxin + H+ + Oxygen <=> Zeinoxanthin + 2 Oxidized ferredoxin + H2O (R07530, EC 1.14.15.24). Catalysed by beta-carotene 3-hydroxylase: crtZ.
* 3-(Methylthio)propanoyl-CoA <=> 3-(Methylthio)acryloyl-CoA. 3-(Methylthio)propanoyl-CoA + Acceptor <=> 3-(Methylthio)acryloyl-CoA + Reduced acceptor (R11130, EC 1.3.99.41). Catalysed by 3-(methylsulfanyl)propanoyl-CoA dehydrogenase: KU43P_21880, KU43P_49150.
* Canthaxanthin <=> Phoenicoxanthin. Canthaxanthin + 2 Reduced ferredoxin + H+ + Oxygen <=> Phoenicoxanthin + 2 Oxidized ferredoxin + H2O (R07568, EC 1.14.15.24). Catalysed by beta-carotene 3-hydroxylase: crtZ.
* Phoenicoxanthin <=> Astaxanthin. Phoenicoxanthin + 2 Reduced ferredoxin + H+ + Oxygen <=> Astaxanthin + 2 Oxidized ferredoxin + H2O (R07572, EC 1.14.15.24). Catalysed by beta-carotene 3-hydroxylase: crtZ.

This pathway is Metabolic pathways - Pseudomonas sp. KU43P.
KEGG pathway pskp01100
